# Phosphatidylethanolamine Biosynthesis PE(14:1(9Z)/22:5(7Z,10Z,13Z,16Z,19Z)) (SMP0082286, PW083304)

Organism: Bos taurus
Category: Metabolite Pathway / Metabolic
Propagated by homology from SMP0015110

## Reactions
1. Ethanolamine + Adenosine triphosphate => Adenosine diphosphate + Hydrogen Ion + O-Phosphoethanolamine; enzyme: Choline kinase alpha (CHKA); EC 2.7.1.82
2. Cytidine triphosphate + O-Phosphoethanolamine => CDP-Ethanolamine + Pyrophosphate; enzyme: Ethanolamine-phosphate cytidylyltransferase (PCYT2); EC 2.7.7.14
3. DG(14:1(9Z)/22:5(7Z,10Z,13Z,16Z,19Z)/0:0) + CDP-Ethanolamine => Cytidine monophosphate + PE(14:1(9Z)/22:5(7Z,10Z,13Z,16Z,19Z)); enzyme: Ethanolaminephosphotransferase 1 (SELENOI)
4. Transport: PE(14:1(9Z)/22:5(7Z,10Z,13Z,16Z,19Z)) [Endoplasmic Reticulum Membrane] => PE(14:1(9Z)/22:5(7Z,10Z,13Z,16Z,19Z)) [Mitochondrial Inner Membrane]
5. L-Serine + PC(14:1(9Z)/22:5(7Z,10Z,13Z,16Z,19Z)) => Choline + PS(14:1(9Z)/22:5(7Z,10Z,13Z,16Z,19Z)); enzyme: Phosphatidylserine synthase 1 (PTDSS1); EC 2.7.8.-
6. Transport: PS(14:1(9Z)/22:5(7Z,10Z,13Z,16Z,19Z)) [Endoplasmic Reticulum Membrane] => PS(14:1(9Z)/22:5(7Z,10Z,13Z,16Z,19Z)) [Mitochondrial Inner Membrane]
7. PS(14:1(9Z)/22:5(7Z,10Z,13Z,16Z,19Z)) => Carbon dioxide + PE(14:1(9Z)/22:5(7Z,10Z,13Z,16Z,19Z)); enzyme: Phosphatidylserine decarboxylase proenzyme, mitochondrial (PISD)

## Linked pathways
Phosphatidylcholine Biosynthesis via PC(14:1(9Z)/22:5(7Z,10Z,13Z,16Z,19Z))

## Proteins
Phosphatidylserine decarboxylase proenzyme, mitochondrial (PISD, Q58DH2); Ethanolamine-phosphate cytidylyltransferase (PCYT2, Q5EA75); Choline kinase alpha (CHKA, F1MI39); Phosphatidylserine synthase 1 (PTDSS1, Q2KHY9); Ethanolaminephosphotransferase 1 (SELENOI, Q17QM4)

## Metabolites
Adenosine diphosphate; Adenosine triphosphate; CDP-Ethanolamine; Carbon dioxide; Choline; Cytidine monophosphate; Cytidine triphosphate; DG(14:1(9Z)/22:5(7Z,10Z,13Z,16Z,19Z)/0:0); Ethanolamine; Hydrogen Ion; L-Serine; O-Phosphoethanolamine; PC(14:1(9Z)/22:5(7Z,10Z,13Z,16Z,19Z)); PE(14:1(9Z)/22:5(7Z,10Z,13Z,16Z,19Z)); PS(14:1(9Z)/22:5(7Z,10Z,13Z,16Z,19Z)); Pyrophosphate

## Summary
Phosphatidylethanolamines (PE) are a class of phospholipids that incorporate a phosphoric acid headgroup into a diacylglycerol backbone. They are the second most abundant phospholipid in eukaryotic cell membranes, and contrary to phosphatidylcholine, it is concentrated with phosphatidylserine in the cell membrane's inner leaflet. In the visualization, all enzymes that are dark green in colour are membrane-localized. The first pathway synthesizes phosphatidylethanolamine from ethanolamine via the Kennedy pathway. First, the cytosol-localized enzyme choline/ethanolamine kinase catalyzes the conversion of choline into phosphocholine. Second, choline-phosphate cytidylyltransferase, localized to the endoplasmic reticulum membrane, catalyzes the conversion of phosphocholine to CDP-choline. Last, choline/ethanolaminephosphotransferase catalyzes phosphatidylcholine biosynthesis from CDP-choline. It requires either magnesium or manganese ions as cofactors. Phosphatidylethanolamine is also synthesized from phosphatidylserine at the mitochondrial inner membrane by phosphatidylserine decarboxylase. Phosphatidylserine, itself, is synthesized using a base-exchange reaction with phosphatidylcholine. This reaction is catalyzed by phosphatidylserine synthase which is located in the endoplasmic reticulum membrane.

## References
PMID 19393038, PMID 16305752, PMID 6859873